A KEGG organism pathway
Organism: Rhodococcus opacus B4 (Prokaryotes > Bacteria > Actinomycetota > Rhodococcus)
Projected from a reference pathway through KEGG orthologs, so not all of it need apply to this organism.

## Interactions and regulation (reference wiring, genes placed by orthology)
  Sulfate/Thiosulfate is linked to the complex of cysA + cysW + cysT (relation type not given).
  Orthophosphate is linked to the complex of pstB + pstA + pstC + pstS (relation type not given).
  L-Glutamine is linked to the complex of glnQ + glnH_glnP (relation type not given).
  Orthophosphoric monoester is linked to the complex of ROP_24280 [phnC] + ROP_24290 [phnE] + ROP_24270 [phnD] (relation type not given).
  Lipopolysaccharide is linked to the complex of ROP_39770 [wzt] + ROP_39780 [wzm] (relation type not given).
  Alkanesulfonate is linked to the complex of ROP_50230 [ssuB]/ROP_68350 [ssuB] + ROP_50220 [ssuC]/ROP_68340 [ssuC] + ROP_50210 [ssuA]/ROP_68330 [ssuA] (relation type not given).
  Hemine is linked to the complex of ROP_38420 [hrtA] + ROP_38410 [hrtB] (relation type not given).
  Fe3+ is linked to the complex of ROP_pROB01-02710 [afuC] group (ROP_pROB01-02710 [afuC], ROP_03110 [afuC], ROP_48570 [afuC], ROP_37310 [afuC]) + ROP_03100 [afuB] group (ROP_03100 [afuB], ROP_37300 [afuB], ROP_pROB01-02720 [afuB], ROP_48560 [afuB]) + ROP_03090 [afuA] group (ROP_03090 [afuA], ROP_pROB01-02730 [afuA], ROP_48590 [afuA], ROP_37290 [afuA]) (relation type not given).
  Molybdate is linked to the complex of modC + modB + modA (relation type not given).
  L-Cystine is linked to the complex of tcyC + tcyB + tcyA (relation type not given).
  L-Glutamate is linked to the complex of gluA + gluD + gluC + gluB (relation type not given).
  2-Aminoethylphosphonate is linked to the complex of ROP_66330 [phnV] + ROP_66350 [phnT] + ROP_66360 [phnS] + ROP_66340 [phnU] (relation type not given).
  Maltose/Maltodextrin is linked to ROP_41900 [msmX] group (ROP_41900 [msmX], ROP_55600 [msmX], ROP_57590 [msmX], ROP_25000 [msmX], ROP_32470 [msmX], ROP_60510 [msmX]) (relation type not given).
  Betaine/Choline/L-Proline is linked to the complex of ROP_08880 [opuA]/ROP_60630 [opuA]/ROP_23140 [opuA] + ROP_23150 [opuBD] group (ROP_23150 [opuBD], ROP_23160 [opuBD], ROP_08870 [opuBD], ROP_08890 [opuBD], ROP_60610 [opuBD], ROP_60620 [opuBD]) + ROP_23170 [opuC] group (ROP_23170 [opuC], ROP_60640 [opuC], ROP_08900 [opuC], ROP_60650 [opuC]) (relation type not given).
  Galactose oligosaccharide/Cyclomaltodextrin/Maltodextrin is linked to ROP_41900 [msmX] group (relation type not given).
  L-Valine/L-Leucine/L-Isoleucine is linked to the complex of ROP_07230 [livF]/ROP_49610 [livF] + ROP_49620 [livG]/ROP_07220 [livG] + ROP_07210 [livM] + ROP_48620 [livH]/ROP_49630 [livH]/ROP_07200 [livH] + ROP_49640 [livK]/ROP_48650 [livK]/ROP_07240 [livK] (relation type not given).
  Melibiose/Raffinose/Isomaltotriose is linked to ROP_41900 [msmX] group (relation type not given).
  Mannitol/D-Sorbitol is linked to the complex of ROP_41900 [msmX] group + ROP_25010 [smoG] + ROP_25020 [smoF] + ROP_25030 [smoE] (relation type not given).
  Urea is linked to the complex of ROP_18490 [urtE] + ROP_18480 [urtD] + ROP_18470 [urtC] + ROP_18460 [urtB] + ROP_18450 [urtA] (relation type not given).
  Sucrose/Maltose/alpha,alpha-Trehalose is linked to ROP_41900 [msmX] group (relation type not given).
  Oligopeptide is linked to the complex of ROP_42460 [oppF] + ROP_42450 [oppC] + ROP_42440 [oppB] + ROP_42430 [oppA] (relation type not given).
  alpha,alpha-Trehalose/Maltose is linked to the complex of ROP_60500 [thuG]/ROP_32440 [thuG]/ROP_41850 [thuG] + ROP_32450 [thuF]/ROP_60490 [thuF]/ROP_41860 [thuF] + ROP_32460 [thuE]/ROP_41870 [thuE]/ROP_60480 [thuE] (relation type not given).
  Glutathione is linked to the complex of ROP_54500 [gsiA] + ROP_54510 [gsiD] + ROP_54520 [gsiC] + ROP_54490 [gsiB] (relation type not given).
  Cellobiose is linked to ROP_41900 [msmX] group (relation type not given).
  alpha-1,5-L-Arabinobiose/alpha-1,5-L-Arabinotriose/alpha-1,5-L-Arabinotetraose is linked to ROP_41900 [msmX] group (relation type not given).
  Chitobiose is linked to ROP_41900 [msmX] group (relation type not given).
  Phospholipid is linked to the complex of ROP_46830 [mlaF] group (ROP_46830 [mlaF], ROP_16520 [mlaF], ROP_25320 [mlaF], ROP_pROB01-03900 [mlaF], ROP_18140 [mlaF]) + yrbE3B group (yrbE3B, yrbE3A, yrbE5A, yrbE5B, yrbE1B, yrbE1A, yrbE6B, yrbE7B, yrbE4B, yrbE2B, yrbE6A, yrbE7A, yrbE4A, yrbE2A) + mce3E group (mce3E, mce5B, mce1F, mce1C, mce1B, mce1E, mce5F, mce5E, mce4E, mce3B, mce5C, mce3A, mce3D, mce5A, mce5D, mce6B, mce6C, mce7B, mce4B, mce2B, mce6F, mce2C, mce3F, mce3C, mce4F, mce4D, mce4C, mce4A, mce6E, mce7F, mce7E, mce7D, mce7C, mce7A, mce6A, mce6D, mce2F, mce2E, mce2D, mce1D, mce1A, mce2A, ROP_42990 [mlaD], ROP_67020 [mlaD]) (relation type not given).
  Manganese is linked to the complex of mntA + mntB + mntC (relation type not given).
  Coelichelin/Fe-enterobactin is linked to the complex of ROP_41220 [fepB] group (ROP_41220 [fepB], ROP_42210 [fagD], ROP_23260 [fagD], ROP_09960 [fagD], ROP_10470 [fagD], ROP_02880 [fagD], ROP_09500 [fagD], ROP_20380 [fagD], ROP_41620 [fagD], ROP_68300 [fagD], ROP_64980 [fagD], ROP_32490 [fagD], ROP_48880 [fagD]) + ROP_70370 [fepD] + ROP_70350 [fepC] + ROP_70360 [fepG] (relation type not given).
  D-Glucose/D-Mannose is linked to ROP_41900 [msmX] group (relation type not given).
  D-Xylose is linked to ROP_03520 [xylF] (relation type not given).
  AI-2/D-Ribose/D-Xylose is linked to the complex of ROP_21240 [rbsA]/ROP_05050 [rbsA] + ROP_05040 [rbsC] group (ROP_05040 [rbsC], ROP_21250 [rbsC], ROP_31040 [rbsC], ROP_21230 [rbsC], ROP_31030 [rbsC]) + ROP_05060 [rbsB]/ROP_21260 [rbsB]/ROP_31020 [rbsB] (relation type not given).
  Cobalt ion is linked to the complex of ROP_19880 [cbiQ] + ROP_19860 [cbiM] + ROP_19890 [cbiO] + ROP_19870 [cbiN] (relation type not given).
  Nickel is linked to the complex of ROP_19880 [cbiQ] + ROP_19860 [cbiM] + ROP_19890 [cbiO] (relation type not given).
  Biotin is linked to the complex of ROP_53040 [bioN] + ROP_53030 [bioM] + ROP_52960 [bioY]/ROP_53000 [bioY] (relation type not given).
  Biotin is linked to ROP_52960 [bioY]/ROP_53000 [bioY] (relation type not given).
  sn-Glycerol 3-phosphate is linked to the complex of ROP_51770 [ugpC]/ROP_37000 [ugpC] + ROP_36950 [ugpE] + ROP_36960 [ugpA] + ROP_36990 [ugpB] (relation type not given).

## Genes
  subI (ROP_09930): sulfate ABC transporter sulfate-binding protein [K23163]
  cysT (ROP_09920): sulfate ABC transporter permease protein [K02046]
  cysW (ROP_09910): sulfate ABC transporter permease protein [K02047]
  cysA (ROP_09900): sulfate ABC transporter ATP-binding protein [K02045; EC 7.3.2.3]
  ROP_50210: putative ABC transporter substrate-binding protein [K15553]
  ROP_68330: putative ABC transporter substrate-binding protein [K15553]
  ROP_50220: putative ABC transporter permease protein [K15554]
  ROP_68340: putative ABC transporter permease protein [K15554]
  ROP_50230: putative ABC transporter ATP-binding protein [K15555; EC 7.6.2.14]
  ROP_68350: putative ABC transporter ATP-binding protein [K15555; EC 7.6.2.14]
  modA (ROP_34580): putative molybdate ABC transporter molybdate-binding protein [K02020]
  modB (ROP_34570): putative molybdate ABC transporter permease protein [K02018]
  modC (ROP_34560): putative molybdate ABC transporter ATP-binding protein [K02017; EC 7.3.2.5]
  ROP_03090: putative ABC transporter substrate-binding protein [K02012]
  ROP_pROB01-02730: putative iron(III) ABC transporter iron(III)-binding protein [K02012]
  ROP_48590: hypothetical protein [K02012]
  ROP_37290: putative ABC transporter substrate-binding protein [K02012]
  ROP_03100: putative ABC transporter permease protein [K02011]
  ROP_37300: putative ABC transporter permease protein [K02011]
  ROP_pROB01-02720: putative iron(III) ABC transporter permease protein [K02011]
  ROP_48560: putative ABC transporter permease protein [K02011]
  ROP_pROB01-02710: putative iron(III) ABC transporter ATP-binding protein [K02010; EC 7.2.2.7]
  ROP_03110: putative ABC transporter ATP-binding protein [K02010; EC 7.2.2.7]
  ROP_48570: putative ABC transporter ATP-binding protein [K02010; EC 7.2.2.7]
  ROP_37310: putative ABC transporter ATP-binding protein [K02010; EC 7.2.2.7]
  ROP_66360: putative ABC transporter substrate-binding protein [K11081]
  ROP_66330: putative ABC transporter permease protein [K11082]
  ROP_66340: putative ABC transporter permease protein [K11083]
  ROP_66350: putative ABC transporter ATP-binding protein [K11084]
  ROP_23170: putative ABC transporter substrate-binding protein [K05845]
  ROP_60640: putative ABC transporter substrate-binding protein [K05845]
  ROP_08900: putative ABC transporter substrate-binding protein [K05845]
  ROP_60650: putative ABC transporter substrate-binding protein [K05845]
  ROP_23150: putative ABC transporter permease protein [K05846]
  ROP_23160: putative ABC transporter permease protein [K05846]
  ROP_08870: putative ABC transporter permease protein [K05846]
  ROP_08890: putative ABC transporter permease protein [K05846]
  ROP_60610: putative ABC transporter permease protein [K05846]
  ROP_60620: putative ABC transporter permease protein [K05846]
  ROP_08880: putative ABC transporter ATP-binding protein [K05847; EC 7.6.2.9]
  ROP_60630: putative ABC transporter ATP-binding protein [K05847; EC 7.6.2.9]
  ROP_23140: putative ABC transporter ATP-binding protein [K05847; EC 7.6.2.9]
  ROP_41900: putative ABC transporter ATP-binding protein [K10112; EC 7.5.2.-]
  ROP_55600: putative ABC transporter ATP-binding protein [K10112; EC 7.5.2.-]
  ROP_57590: putative ABC transporter ATP-binding protein [K10112; EC 7.5.2.-]
  ROP_25000: putative ABC transporter ATP-binding protein [K10112; EC 7.5.2.-]
  ROP_32470: putative ABC transporter ATP-binding protein [K10112; EC 7.5.2.-]
  ROP_60510: putative ABC transporter ATP-binding protein [K10112; EC 7.5.2.-]
  ROP_25030: putative ABC transporter substrate-binding protein [K10227]
  ROP_25020: putative ABC transporter permease protein [K10228]
  ROP_25010: putative ABC transporter permease protein [K10229]
  ROP_32460: putative ABC transporter substrate-binding protein [K10236]
  ROP_41870: putative ABC transporter substrate-binding protein [K10236]
  ROP_60480: putative ABC transporter substrate-binding protein [K10236]
  ROP_32450: putative ABC transporter permease protein [K10237]
  ROP_60490: putative ABC transporter permease protein [K10237]
  ROP_41860: putative ABC transporter permease protein [K10237]
  ROP_60500: putative ABC transporter permease protein [K10238]
  ROP_32440: putative ABC transporter permease protein [K10238]
  ROP_41850: putative ABC transporter permease protein [K10238]
  mce3E (ROP_25180): putative Mce family protein [K02067]
  mce5B (ROP_47980): putative Mce family protein [K02067]
  mce1F (ROP_16440): putative Mce family protein [K02067]
  mce1C (ROP_16470): putative Mce family protein [K02067]
  mce1B (ROP_16480): putative Mce family protein [K02067]
  mce1E (ROP_16450): putative Mce family protein [K02067]
  mce5F (ROP_48020): putative Mce family protein [K02067]
  mce5E (ROP_48010): putative Mce family protein [K02067]
  mce4E (ROP_46870): putative Mce family protein [K02067]
  mce3B (ROP_25210): putative Mce family protein [K02067]
  mce5C (ROP_47990): putative Mce family protein [K02067]
  mce3A (ROP_25220): putative Mce family protein [K02067]
  mce3D (ROP_25190): putative Mce family protein [K02067]
  mce5A (ROP_47970): putative Mce family protein [K02067]
  mce5D (ROP_48000): putative Mce family protein [K02067]
  mce6B (ROP_61760): putative Mce family protein [K02067]
  mce6C (ROP_61770): putative Mce family protein [K02067]
  mce7B (ROP_pROB01-03970): putative Mce family protein [K02067]
  mce4B (ROP_46900): putative Mce family protein [K02067]
  mce2B (ROP_18100): putative Mce family protein [K02067]
  mce6F (ROP_61800): putative Mce family protein [K02067]
  mce2C (ROP_18090): putative Mce family protein [K02067]
  mce3F (ROP_25170): putative Mce family protein [K02067]
  mce3C (ROP_25200): putative Mce family protein [K02067]
  ROP_42990: putative Mce family protein [K02067]
  mce4F (ROP_46860): putative Mce family protein [K02067]
  mce4D (ROP_46880): putative Mce family protein [K02067]
  mce4C (ROP_46890): putative Mce family protein [K02067]
  mce4A (ROP_46910): putative Mce family protein [K02067]
  mce6E (ROP_61790): putative Mce family protein [K02067]
  mce7F (ROP_pROB01-03930): putative Mce family protein [K02067]
  mce7E (ROP_pROB01-03940): putative Mce family protein [K02067]
  mce7D (ROP_pROB01-03950): putative Mce family protein [K02067]
  mce7C (ROP_pROB01-03960): putative Mce family protein [K02067]
  mce7A (ROP_pROB01-03980): putative Mce family protein [K02067]
  mce6A (ROP_61750): putative Mce family protein [K02067]
  mce6D (ROP_61780): putative Mce family protein [K02067]
  ROP_67020: putative Mce family protein [K02067]
  mce2F (ROP_18060): putative Mce family protein [K02067]
  mce2E (ROP_18070): putative Mce family protein [K02067]
  mce2D (ROP_18080): putative Mce family protein [K02067]
  mce1D (ROP_16460): putative Mce family protein [K02067]
  mce1A (ROP_16490): putative Mce family protein [K02067]
  mce2A (ROP_18110): putative Mce family protein [K02067]
  yrbE3B (ROP_25230): putative YrbE family protein [K02066]
  yrbE3A (ROP_25240): putative YrbE family protein [K02066]
  yrbE5A (ROP_47950): putative YrbE family protein [K02066]
  yrbE5B (ROP_47960): putative YrbE family protein [K02066]
  yrbE1B (ROP_16500): putative YrbE family protein [K02066]
  yrbE1A (ROP_16510): putative YrbE family protein [K02066]
  yrbE6B (ROP_61740): putative YrbE family protein [K02066]
  yrbE7B (ROP_pROB01-03990): putative YrbE family protein [K02066]
  yrbE4B (ROP_46920): putative YrbE family protein [K02066]
  yrbE2B (ROP_18120): putative YrbE family protein [K02066]
  yrbE6A (ROP_61730): putative YrbE family protein [K02066]
  yrbE7A (ROP_pROB01-04000): putative YrbE family protein [K02066]
  yrbE4A (ROP_46930): putative YrbE family protein [K02066]
  yrbE2A (ROP_18130): putative YrbE family protein [K02066]
  ROP_46830: putative ABC transporter ATP-binding protein [K02065]
  ROP_16520: putative ABC transporter ATP-binding protein [K02065]
  ROP_25320: putative ABC transporter ATP-binding protein [K02065]
  ROP_pROB01-03900: putative ABC transporter ATP-binding protein [K02065]
  ROP_18140: putative ABC transporter ATP-binding protein [K02065]
  ROP_05060: hypothetical protein [K10439]
  ROP_21260: putative ABC transporter substrate-binding protein [K10439]
  ROP_31020: hypothetical protein [K10439]
  ROP_05040: putative ABC transporter permease protein [K10440]
  ROP_21250: putative ABC transporter permease protein [K10440]
  ROP_31040: putative ABC transporter permease protein [K10440]
  ROP_21230: putative ABC transporter permease protein [K10440]
  ROP_31030: putative ABC transporter ATP-binding/permease protein [K10440]
  ROP_21240: putative ABC transporter ATP-binding protein [K10441; EC 7.5.2.7]
  ROP_05050: putative ABC transporter ATP-binding protein [K10441; EC 7.5.2.7]
  ROP_03520: putative ABC transporter substrate-binding protein [K10543]
  ROP_36990: putative ABC transporter substrate-binding protein [K05813]
  ROP_36960: putative ABC transporter permease protein [K05814]
  ROP_36950: putative ABC transporter permease protein [K05815]
  ROP_51770: putative ABC transporter ATP-binding protein [K05816; EC 7.6.2.10]
  ROP_37000: putative ABC transporter ATP-binding protein [K05816; EC 7.6.2.10]
  pstS (ROP_49440): phosphate ABC transporter phosphate-binding protein [K02040]
  pstS (ROP_pROB01-04580): putative phosphate ABC transporter phosphate-binding protein [K02040]
  pstC (ROP_49450): phosphate ABC transporter permease protein [K02037]
  pstC (ROP_pROB01-04570): putative phosphate ABC transporter permease protein [K02037]
  pstA (ROP_49460): phosphate ABC transporter permease protein [K02038]
  pstA (ROP_pROB01-04560): putative phosphate ABC transporter permease protein [K02038]
  pstB (ROP_49470): phosphate ABC transporter ATP-binding protein [K02036; EC 7.3.2.1]
  pstB (ROP_pROB01-04550): putative phosphate ABC transporter ATP-binding protein [K02036; EC 7.3.2.1]
  ROP_24270: putative ABC transporter substrate-binding protein [K02044]
  ROP_24290: putative ABC transporter permease protein [K02042]
  ROP_24280: putative ABC transporter ATP-binding protein [K02041; EC 7.3.2.2]
  glnH_glnP (ROP_57300): putative glutamine ABC transporter glutamine-binding/permease protein [K10036, K10037]
  glnQ (ROP_57290): putative glutamine ABC transporter ATP-binding protein [K10038; EC 7.4.2.1]
  gluB (ROP_67550): glutamate ABC transporter glutamate-binding protein [K10005]
  gluC (ROP_67540): glutamate ABC transporter permease protein [K10006]
  gluD (ROP_67530): glutamate ABC transporter permease protein [K10007]
  gluA (ROP_67560): glutamate ABC transporter ATP-binding protein [K10008; EC 7.4.2.1]
  tcyA (ROP_15730): cystine ABC transporter cystine-binding protein [K02424]
  tcyB (ROP_15740): cystine ABC transporter permease protein [K10009]
  tcyC (ROP_15750): cystine ABC transporter ATP-binding protein [K10010; EC 7.4.2.1]
  ROP_49640: putative branched-chain amino acid ABC transporter amino acid-binding protein [K01999]
  ROP_48650: putative ABC transporter substrate-binding protein [K01999]
  ROP_07240: putative ABC transporter substrate-binding protein [K01999]
  ROP_48620: putative ABC transporter permease protein [K01997]
  ROP_49630: putative branched-chain amino acid ABC transporter permease protein [K01997]
  ROP_07200: putative ABC transporter permease protein [K01997]
  ROP_49620: putative branched-chain amino acid ABC transporter permease/ATP-binding protein [K01995]
  ROP_07210: putative ABC transporter permease protein [K01998]
  ROP_07220: putative ABC transporter ATP-binding protein [K01995]
  ROP_07230: putative ABC transporter ATP-binding protein [K01996]
  ROP_49610: putative branched-chain amino acid ABC transporter ATP-binding protein [K01996]
  ROP_18450: putative ABC transporter substrate-binding protein [K11959]
  ROP_18460: putative ABC transporter permease protein [K11960]
  ROP_18470: putative ABC transporter permease protein [K11961]
  ROP_18480: putative ABC transporter ATP-binding protein [K11962]
  ROP_18490: putative ABC transporter ATP-binding protein [K11963]
  ROP_42430: putative ABC transporter substrate-binding protein [K15580]
  ROP_42440: putative ABC transporter permease protein [K15581]
  ROP_42450: putative ABC transporter permease protein [K15582]
  ROP_42460: putative ABC transporter ATP-binding protein [K10823, K15583]
  ROP_54490: putative ABC transporter substrate-binding protein [K13889]
  ROP_54520: putative ABC transporter permease protein [K13890]
  ROP_54510: putative ABC transporter permease protein [K13891]
  ROP_54500: putative ABC transporter ATP-binding protein [K13892]
  ROP_41220: putative iron-siderophore binding protein [K23185]
  ROP_42210: putative iron-siderophore binding protein [K25286]
  ROP_23260: putative ABC transporter substrate-binding protein [K25286]
  ROP_09960: putative ABC transporter substrate-binding protein [K25286]
  ROP_10470: putative ABC transporter substrate-binding protein [K25286]
  ROP_02880: putative iron-siderophore binding protein [K25286]
  ROP_09500: putative ABC transporter substrate-binding protein [K25286]
  ROP_20380: putative iron-siderophore binding protein [K25286]
  ROP_41620: putative ABC transporter substrate-binding protein [K25286]
  ROP_68300: putative ABC transporter substrate-binding protein [K25286]
  ROP_64980: putative iron-siderophore binding protein [K25286]
  ROP_32490: putative ABC transporter substrate-binding protein [K25286]
  ROP_48880: putative ABC transporter substrate-binding protein [K25286]
  ROP_70370: putative iron-siderophore ABC transporter permease protein [K23186]
  ROP_70360: putative iron-siderophore ABC transporter permease protein [K23187]
  ROP_70350: putative iron-siderophore ABC transporter ATP-binding protein [K23188; EC 7.2.2.17, 7.2.2.-]
  mntC (ROP_70570): manganese ABC transporter manganese-binding protein [K11601]
  mntB (ROP_70550): manganese ABC transporter permease protein [K11602]
  mntA (ROP_70560): manganese ABC transporter ATP-binding protein [K11603; EC 7.2.2.5]
  ROP_19870: hypothetical membrane protein [K02009]
  ROP_19860: hypothetical membrane protein [K02007]
  ROP_19880: putative ABC transporter permease protein [K02008]
  ROP_19890: putative ABC transporter ATP-binding protein [K02006]
  ROP_52960: BioY family protein [K03523]
  ROP_53000: BioY family protein [K03523]
  ROP_53040: hypothetical membrane protein [K16783]
  ROP_53030: putative ABC transporter ATP-binding protein [K16784; EC 7.6.2.-]
  ROP_39780: putative ABC transporter permease protein [K09690]
  ROP_39770: putative ABC transporter ATP-binding protein [K09691; EC 7.5.2.14]
  ROP_38410: hypothetical membrane protein [K09813]
  ROP_38420: putative ABC transporter ATP-binding protein [K09814; EC 7.6.2.-]
  ftsX (ROP_64650): putative cell division protein FtsX [K09811]
  ftsE (ROP_64640): putative cell division protein FtsE [K09812]
  ROP_40980: putative ABC transporter permease/ATP-binding protein [K18887]
  ROP_40990: putative ABC transporter permease/ATP-binding protein [K18888]
  cydC (ROP_49330): putative ABC transporter permease/ATP-binding protein CydC [K16012]
  cydD (ROP_49320): putative ABC transporter permease/ATP-binding protein CydD [K16013]
  ROP_07300: putative ABC transporter permease/ATP-binding protein [K02471]

The pathway described above: ABC transporters - Rhodococcus opacus B4
KEGG pathway rop02010
Class: Environmental Information Processing > Membrane transport

The ATP-binding cassette (ABC) transporters form one of the largest known protein families, and are widespread in bacteria, archaea, and eukaryotes. They couple ATP hydrolysis to active transport of a wide variety of substrates such as ions, sugars, lipids, sterols, peptides, proteins, and drugs. The structure of a prokaryotic ABC transporter usually consists of three components; typically two integral membrane proteins each having six transmembrane segments, two peripheral proteins that bind and hydrolyze ATP, and a periplasmic (or lipoprotein) substrate-binding protein. Many of the genes for the three components form operons as in fact observed in many bacterial and archaeal genomes. On the other hand, in a typical eukaryotic ABC transporter, the membrane spanning protein and the ATP-binding protein are fused, forming a multi-domain protein with the membrane-spanning domain (MSD) and the nucleotide-binding domain (NBD).
